2702.99 (emmamglass/Gardnerella_Pangenome): Valine, leucine and isoleucine biosynthesis
Organism: Gardnerella vaginalis
3 reactions and 3 genes.
The model file names no subsystems; reactions are grouped by the subsystem or pathway that their identifiers have in BiGG, VMH, KEGG or MetaCyc, so a group may be only a fragment of its pathway.
The model names genes by KEGG entries, such as gvh:HMPREF9231_0108. These are probably homologs, not this organism's own genes.

- L-Valine + Pyruvate <-> 3-Methyl-2-oxobutanoate + L-Alanine in the cytosol. Valine--Pyruvate Aminotransferase (EC 2.6.1.66), encoded by gvh:HMPREF9231_0108 or gvg:HMPREF0421_20798.
- Pyruvate + H+ + 2-Oxobutyrate <-> CO2 + 2-Aceto-2-hydroxybutanoate in the cytosol. Acetolactate Synthase (EC 2.2.1.6), encoded by gvg:HMPREF0421_20896.
- 2 Pyruvate + H+ -> CO2 + (2S)-2-hydroxy-2-methyl-3-oxobutanoate in the cytosol. (S)-2-acetolactate pyruvate-lyase (carboxylating) (EC 2.2.1.6, 4.1.3.18), encoded by gvg:HMPREF0421_20896.

Genes: gvh:HMPREF9231_0108, gvg:HMPREF0421_20798, gvg:HMPREF0421_20896